Path2Models BMID000000140746: Biosynthesis of vancomycin group antibiotics
Organism: Citrobacter rodentium (strain ICC168)
1 reaction and 4 genes.
The model assigns no subsystems; reactions are grouped by the KEGG pathway of their KEGG reaction, so a group may be only a fragment of its pathway. Arrows are two-way because the pipeline did not curate directions.

1. dTDPglucose 4,6-hydro-lyase, EC 4.2.1.46
   H2O + dTDP-4-dehydro-6-deoxy-alpha-D-glucose ⇌ dTDP-alpha-D-glucose  (intracellular)
   Genes: ROD_21771 or ROD_39591 or MetaCyc_GJIG_2201_MONOMER or MetaCyc_GJIG_4003_MONOMER
   KEGG R06513

Genes: ROD_21771, ROD_39591, MetaCyc_GJIG_2201_MONOMER, MetaCyc_GJIG_4003_MONOMER